Heparan sulfate degradation in Homo sapiens
Subsystem of ecModel_batch (SysBioChalmers/EnzymeConstrained_humanModels), a genome-scale metabolic model of Homo sapiens. It holds 32 reactions and 11 genes.

- H2O [lysosome] + heparan sulfate proteoglycan [lysosome] + 7.9365e-05 prot_Q9Y251 [extracellular] -> [protein]-L-serine [lysosome] + heparan sulfate, free chain [lysosome]. (No1), encoded by HPSE.
- H2O [lysosome] + heparan sulfate, free chain [lysosome] + 0.00018077 prot_P15586 [extracellular] -> H+ [lysosome] + heparan sulfate, degradation product 1 [lysosome] + sulfate [lysosome]. (No1), encoded by GNS.
- H2O [lysosome] + heparan sulfate, degradation product 1 [lysosome] + 7.0146e-10 prot_P51688 [extracellular] -> H+ [lysosome] + heparan sulfate, degradation product 2 [lysosome] + sulfate [lysosome]. (No1), encoded by SGSH.
- acetyl-CoA [cytosol] + heparan sulfate, degradation product 2 [lysosome] + 1.198e-05 prot_Q68CP4 [extracellular] -> CoA [cytosol] + H+ [lysosome] + heparan sulfate, degradation product 3 [lysosome]. (No1), encoded by HGSNAT.
- H2O [lysosome] + heparan sulfate, degradation product 3 [lysosome] + 5.256e-05 prot_P54802 [extracellular] -> heparan sulfate, degradation product 4 [lysosome] + N-acetylglucosamine [lysosome]. (No1), encoded by NAGLU.
- H2O [lysosome] + heparan sulfate, degradation product 4 [lysosome] + 0.00033467 prot_P35475 [extracellular] -> heparan sulfate, degradation product 5 [lysosome] + L-iduronic acid [lysosome]. (No1), encoded by IDUA.
- H2O [lysosome] + heparan sulfate, degradation product 5 [lysosome] + 0.00018077 prot_P15586 [extracellular] -> H+ [lysosome] + heparan sulfate, degradation product 6 [lysosome] + sulfate [lysosome]. (No1), encoded by GNS.
- H2O [lysosome] + heparan sulfate, degradation product 6 [lysosome] + 7.0146e-10 prot_P51688 [extracellular] -> H+ [lysosome] + heparan sulfate, degradation product 7 [lysosome] + sulfate [lysosome]. (No1), encoded by SGSH.
- acetyl-CoA [cytosol] + heparan sulfate, degradation product 7 [lysosome] + 1.198e-05 prot_Q68CP4 [extracellular] -> CoA [cytosol] + H+ [lysosome] + heparan sulfate, degradation product 8 [lysosome]. (No1), encoded by HGSNAT.
- H2O [lysosome] + heparan sulfate, degradation product 8 [lysosome] + 5.256e-05 prot_P54802 [extracellular] -> heparan sulfate, degradation product 9 [lysosome] + N-acetylglucosamine [lysosome]. (No1), encoded by NAGLU.
- H2O [lysosome] + heparan sulfate, degradation product 9 [lysosome] + 1.0064e-06 prot_P08236 [extracellular] -> glucuronate [lysosome] + heparan sulfate, degradation product 10 [lysosome]. (No1), encoded by GUSB.
- H2O + heparan sulfate, degradation product 10 -> H+ + heparan sulfate, degradation product 11 + sulfate in the lysosome. HMR_7236, no gene assigned.
- H2O [lysosome] + heparan sulfate, degradation product 11 [lysosome] + 0.00018077 prot_P15586 [extracellular] -> H+ [lysosome] + heparan sulfate, degradation product 12 [lysosome] + sulfate [lysosome]. (No1), encoded by GNS.
- H2O [lysosome] + heparan sulfate, degradation product 12 [lysosome] + 7.0146e-10 prot_P51688 [extracellular] -> H+ [lysosome] + heparan sulfate, degradation product 13 [lysosome] + sulfate [lysosome]. (No1), encoded by SGSH.
- acetyl-CoA [cytosol] + heparan sulfate, degradation product 13 [lysosome] + 1.198e-05 prot_Q68CP4 [extracellular] -> CoA [cytosol] + H+ [lysosome] + heparan sulfate, degradation product 14 [lysosome]. (No1), encoded by HGSNAT.
- H2O [lysosome] + heparan sulfate, degradation product 14 [lysosome] + 5.256e-05 prot_P54802 [extracellular] -> heparan sulfate, degradation product 15 [lysosome] + N-acetylglucosamine [lysosome]. (No1), encoded by NAGLU.
- H2O [lysosome] + heparan sulfate, degradation product 15 [lysosome] + 1.2569e-06 prot_P22304 [extracellular] -> H+ [lysosome] + heparan sulfate, degradation product 16 [lysosome] + sulfate [lysosome]. (No1), encoded by IDS.
- H2O [lysosome] + heparan sulfate, degradation product 16 [lysosome] + 0.00033467 prot_P35475 [extracellular] -> heparan sulfate, degradation product 17 [lysosome] + L-iduronic acid [lysosome]. (No1), encoded by IDUA.
- H2O + heparan sulfate, degradation product 17 -> H+ + heparan sulfate, degradation product 18 + sulfate in the lysosome. HMR_7243, no gene assigned.
- H2O [lysosome] + heparan sulfate, degradation product 18 [lysosome] + 7.0146e-10 prot_P51688 [extracellular] -> H+ [lysosome] + heparan sulfate, degradation product 19 [lysosome] + sulfate [lysosome]. (No1), encoded by SGSH.
- acetyl-CoA [cytosol] + heparan sulfate, degradation product 19 [lysosome] + 1.198e-05 prot_Q68CP4 [extracellular] -> CoA [cytosol] + H+ [lysosome] + heparan sulfate, degradation product 20 [lysosome]. (No1), encoded by HGSNAT.
- H2O [lysosome] + heparan sulfate, degradation product 20 [lysosome] + 5.256e-05 prot_P54802 [extracellular] -> heparan sulfate, degradation product 21 [lysosome] + N-acetylglucosamine [lysosome]. (No1), encoded by NAGLU.
- H2O [lysosome] + heparan sulfate, degradation product 21 [lysosome] + 1.2569e-06 prot_P22304 [extracellular] -> H+ [lysosome] + heparan sulfate, degradation product 22 [lysosome] + sulfate [lysosome]. (No1), encoded by IDS.
- H2O [lysosome] + heparan sulfate, degradation product 22 [lysosome] + 0.00033467 prot_P35475 [extracellular] -> heparan sulfate, degradation product 23 [lysosome] + L-iduronic acid [lysosome]. (No1), encoded by IDUA.
- H2O + heparan sulfate, degradation product 23 -> H+ + heparan sulfate, degradation product 24 + sulfate in the lysosome. HMR_7249, no gene assigned.
- H2O [lysosome] + heparan sulfate, degradation product 24 [lysosome] + 5.256e-05 prot_P54802 [extracellular] -> heparan sulfate, degradation product 25 [lysosome] + N-acetylglucosamine [lysosome]. (No1), encoded by NAGLU.
- H2O [lysosome] + hyaluronate [lysosome] + 1.0064e-06 prot_P08236 [extracellular] -> glucuronate [lysosome] + hyaluronan degradation product 1 [lysosome]. (No1), encoded by GUSB.
- H2O + hyaluronan degradation product 1 -> pmet_HMR_7572 in the lysosome. (arm), encoded by HEXB or HEXD or HEXA.
- 2.0032e-07 prot_P07686 [extracellular] + pmet_HMR_7572 [lysosome] -> hyaluronan biosynthesis, precursor 1 [lysosome] + N-acetylglucosamine [lysosome]. (No1), encoded by HEXB.
- 2 H2O [lysosome] + hyaluronan biosynthesis, precursor 1 [lysosome] + 1.0064e-06 prot_P08236 [extracellular] -> glucuronate [lysosome] + N-acetylglucosamine [lysosome]. (No1), encoded by GUSB.
- 2.0032e-07 prot_Q8WVB3 [extracellular] + pmet_HMR_7572 [lysosome] -> hyaluronan biosynthesis, precursor 1 [lysosome] + N-acetylglucosamine [lysosome]. (No2), encoded by HEXD.
- 2.0032e-07 prot_P06865 [extracellular] + pmet_HMR_7572 [lysosome] -> hyaluronan biosynthesis, precursor 1 [lysosome] + N-acetylglucosamine [lysosome]. (No3), encoded by HEXA.

Genes: HPSE, GNS, SGSH, HGSNAT, NAGLU, IDUA, GUSB, IDS, HEXB, HEXD, HEXA